One carbon pool by folate in Anaerococcus hydrogenalis
Subsystem of 33029.14 (emmamglass/ProbioticsAndWomensHealth), a genome-scale metabolic model of Anaerococcus hydrogenalis. It holds 16 reactions and 11 genes.
The model file names no subsystems; reactions are grouped by the subsystem or pathway that their identifiers have in BiGG, VMH, KEGG or MetaCyc, so a group may be only a fragment of its pathway.
Identifiers like apr:Apre_1253 are KEGG genes, often of other species, which seem to stand in for this genome's matching genes.

- 5-Formyltetrahydrofolate + ATP => 5-10-Methenyltetrahydrofolate + ADP + Phosphate in the cytosol. 5-Formyltetrahydrofolate Cyclo-Ligase (EC 6.3.3.2), encoded by apr:Apre_1253.
- H+ + 10-Formyltetrahydrofolate <=> H2O + 5-10-Methenyltetrahydrofolate in the cytosol. Methenyltetrahydrofolate Cyclohydrolase (EC 3.5.4.9), encoded by apr:Apre_1131.
- NADPH + 5-10-Methenyltetrahydrofolate <=> NADP + 5-10-Methylenetetrahydrofolate in the cytosol. Methylenetetrahydrofolate Dehydrogenase (Nadp+) (EC 1.5.1.5), encoded by apr:Apre_1131.
- 5-10-Methylenetetrahydrofolate + NADH + H+ <=> NAD + 5-Methyltetrahydrofolate in the cytosol. 5-Methyltetrahydrofolate:Nad+ Oxidoreductase (EC 1.5.1.20), encoded by asan:AWM72_03890 or bbar:RHAL1_02630.
- NADPH + H+ + 5-10-Methylenetetrahydrofolate <=> NADP + 5-Methyltetrahydrofolate in the cytosol. 5,10-methylenetetrahydrofolate reductase (FADH)-(NADP) (EC 1.5.1.20), encoded by asan:AWM72_03890 or bbar:RHAL1_02630.
- 2 H+ + Tetrahydrofolate + N-Formyl-GAR <=> H2O + 5-10-Methenyltetrahydrofolate + GAR in the cytosol. N2-Formyl-N1-(5-phospho-D-ribosyl)glycinamide formyltransferase (EC 2.1.2.2), encoded by phx:KGNDJEFE_02238.
- 5-Formiminotetrahydrofolate + 2 H+ <=> NH3 + 5-10-Methenyltetrahydrofolate in the cytosol. 5-Formiminotetrahydrofolate ammonia-lyase (cyclizing) (EC 4.3.1.4), encoded by acf:AciM339_1462.
- L-Glutamate + 5-Formyltetrahydrofolate => N-Formyl-L-glutamate + H+ + Tetrahydrofolate in the cytosol. 5-Formyltetrahydrofolate:L-glutamate N-formiminotransferase (EC 2.1.2.5), encoded by acf:AciM339_1462.
- Formate + Tetrahydrofolate + ATP <=> 10-Formyltetrahydrofolate + ADP + Phosphate in the cytosol. Formate--Tetrahydrofolate Ligase (EC 6.3.4.3), encoded by asac:ATHSA_0965 or apr:Apre_1111.
- L-Methionyl-tRNA + 10-Formyltetrahydrofolate <=> N-Formylmethionyl-tRNA + H+ + Tetrahydrofolate in the cytosol. 10-Formyltetrahydrofolate:L-methionyl-tRNA N-formyltransferase (EC 2.1.2.9), encoded by tmr:Tmar_0918 or apr:Apre_0663.
- Folate + 2 NADPH + 2 H+ <=> 2 NADP + Tetrahydrofolate in the cytosol. 5,6,7,8-Tetrahydrofolate:Nadp+ Oxidoreductase (EC 1.5.1.3), encoded by apr:Apre_1626.
- NADP + Tetrahydrofolate <=> NADPH + H+ + Dihydrofolate in the cytosol. 5,6,7,8-tetrahydrofolate:NADP+ oxidoreductase (EC 1.5.1.3), encoded by apr:Apre_1626.
- Dihydrofolate + NAD <=> NADH + H+ + Folate in the cytosol. Dihydrofolate:NAD+ oxidoreductase (EC 1.5.1.3), encoded by apr:Apre_1626.
- 2 NAD + Tetrahydrofolate <=> 2 NADH + 2 H+ + Folate in the cytosol. 5,6,7,8-Tetrahydrofolate:NAD+ oxidoreductase (EC 1.5.1.3), encoded by apr:Apre_1626.
- NADP + Dihydrofolate <=> NADPH + H+ + Folate in the cytosol. Dihydrofolate:NADP+ oxidoreductase (EC 1.5.1.3), encoded by apr:Apre_1626.
- NADH + H+ + Dihydrofolate <=> NAD + Tetrahydrofolate in the cytosol. 5,6,7,8-Tetrahydrofolate:NAD+ oxidoreductase (EC 1.5.1.3), encoded by apr:Apre_1626.

Genes: asac:ATHSA_0965, apr:Apre_1111, apr:Apre_1253, apr:Apre_1626, asan:AWM72_03890, bbar:RHAL1_02630, apr:Apre_1131, tmr:Tmar_0918, apr:Apre_0663, phx:KGNDJEFE_02238, acf:AciM339_1462